TBepimetabat3207Balanced (celawson87/reverseEcology): Common Pathway For Synthesis of Aromatic Compounds (DAHP synthase to chorismate)|Chorismate Synthesis
Organism: an organism or community that the file does not name
4 reactions and 4 genes.

reaction | equation | compartment | EC | gene rule | PMID
Phosphoenolpyruvate:D-erythrose-4-phosphate | H2O + Phosphoenolpyruvate + D-Erythrose4-phosphate -> H+ + Phosphate + DAHP | cytoplasm | 2.5.1.54, 4.1.2.15 | unknown genes and kb|g.236056.CDS.303 | -
2-Dehydro-3-deoxy-D-arabino-heptonate 7-phosphate phosphate-lyase | DAHP -> H+ + Phosphate + 5-Dehydroquinate | cytoplasm | 4.2.3.4, 4.6.1.3 | kb|g.236056.CDS.1180 | -
Phosphoenolpyruvate:3-phosphoshikimate | Phosphoenolpyruvate + 3-phosphoshikimate <-> H+ + Phosphate + 5-O--1-Carboxyvinyl-3-phosphoshikimate | cytoplasm | 2.5.1.19 | kb|g.236056.CDS.248 | -
Shikimate:NADP+ 5-oxidoreductase | NADP + Shikimate <-> H+ + NADPH + 3-Dehydroshikimate | cytoplasm | 1.1.1.25, 1.1.1.282 | kb|g.236056.CDS.1186 | -